Path2Models BMID000000142516: Phenylpropanoid biosynthesis
Organism: Thermus thermophilus JL-18
1 reaction and 1 gene.
The model assigns no subsystems; reactions are grouped by the KEGG pathway of their KEGG reaction, so a group may be only a fragment of its pathway. Arrows are two-way because the pipeline did not curate directions.

- H2O + cis-beta-D-glucosyl-2-hydroxycinnamate ⇌ cis-2-coumarate + D-glucopyranose in the intracellular. beta-D-Glucosyl-2-coumarinate glucohydrolase (EC 3.2.1.21), encoded by TtJL18_2257.